Glycine, serine and threonine metabolism in Rhodospirillum centenum SW
Subsystem of KBase model GCF_000016185.1, a genome-scale metabolic model of Rhodospirillum centenum SW. It holds 23 reactions and 27 genes.
The model file names no subsystems; reactions are grouped by the subsystem or pathway that their identifiers have in BiGG, VMH, KEGG or MetaCyc, so a group may be only a fragment of its pathway.

1. ATP:L-aspartate 4-phosphotransferase (rxn00337_c0), EC 2.7.2.4
   ATP + L-Aspartate <=> ADP + 4-Phospho-L-aspartate  (cytosol)
   Genes: RC1_RS12695

2. L-Aspartate-4-semialdehyde:NADP+ oxidoreductase (phosphorylating) (rxn01643_c0), EC 1.2.1.11
   NADPH + H+ + 4-Phospho-L-aspartate => NADP + Phosphate + L-Aspartate4-semialdehyde  (cytosol)
   Genes: RC1_RS18790

3. L-Homoserine:NAD+ oxidoreductase (rxn01301_c0), EC 1.1.1.3
   NAD + L-Homoserine <=> NADH + H+ + L-Aspartate4-semialdehyde  (cytosol)
   Genes: RC1_RS06230

4. L-Homoserine:NADP+ oxidoreductase (rxn01302_c0), EC 1.1.1.3
   NADP + L-Homoserine <=> NADPH + H+ + L-Aspartate4-semialdehyde  (cytosol)
   Genes: RC1_RS06230

5. ATP:(R)-glycerate 3-phosphotransferase (rxn01102_c0), EC 2.7.1.31
   ATP + Glycerate <=> ADP + H+ + 3-Phosphoglycerate  (cytosol)
   Genes: RC1_RS10260

6. 3-Phospho-D-glycerate:NAD+ 2-oxidoreductase (rxn01101_c0), EC 1.1.1.95
   NAD + 3-Phosphoglycerate <=> NADH + H+ + 3-Phosphonooxypyruvate  (cytosol)
   Genes: RC1_RS16280 and RC1_RS08565

7. 3-Phosphoserine:2-oxoglutarate aminotransferase (rxn02914_c0), EC 2.6.1.52
   2-Oxoglutarate + phosphoserine <=> L-Glutamate + 3-Phosphonooxypyruvate  (cytosol)
   Genes: RC1_RS08575

8. D-Glycerate:NADP+ 2-oxidoreductase (rxn01013_c0), EC 1.1.1.79, 1.1.1.81
   NADP + Glycerate <=> NADPH + H+ + Hydroxypyruvate  (cytosol)
   Genes: RC1_RS14980

9. D-Glycerate:NAD+ 2-oxidoreductase (rxn01011_c0), EC 1.1.1.26, 1.1.1.29, 1.1.1.81
   NAD + Glycerate <=> NADH + H+ + Hydroxypyruvate  (cytosol)
   Genes: RC1_RS14980

10. ATP:L-homoserine O-phosphotransferase (rxn01300_c0), EC 2.7.1.39
   ATP + L-Homoserine <=> ADP + H+ + O-Phospho-L-homoserine  (cytosol)
   Genes: RC1_RS17450

11. O-phospho-L-homoserine phosphate-lyase (adding water;L-threonine-forming) (rxn01069_c0), EC 4.2.3.1, 4.2.99.2
   H2O + O-Phospho-L-homoserine => Phosphate + L-Threonine  (cytosol)
   Genes: RC1_RS17420

12. L-threonine ammonia-lyase (2-oxobutanoate-forming) (rxn00737_c0), EC 4.3.1.19
   L-Threonine => NH3 + 2-Oxobutyrate  (cytosol)
   Genes: RC1_RS15150

13. L-threonine acetaldehyde-lyase (glycine-forming) (rxn00541_c0), EC 4.1.2.5
   L-Threonine <=> Glycine + Acetaldehyde  (cytosol)
   Genes: RC1_RS17245 and RC1_RS08280

14. 5,10-Methylenetetrahydrofolate:glycine hydroxymethyltransferase (rxn00692_c0), EC 2.1.2.1
   H2O + Glycine + 5-10-Methylenetetrahydrofolate <=> L-Serine + Tetrahydrofolate  (cytosol)
   Genes: RC1_RS06420

15. L-serine hydro-lyase [adding 1-C-(indol-3-yl)glycerol 3-phosphate; L-tryptophan and glyceraldehyde-3-phosphate-forming] (rxn01964_c0), EC 4.2.1.20
   L-Serine + Indoleglycerol phosphate => H2O + L-Tryptophan + Glyceraldehyde3-phosphate  (cytosol)
   Genes: RC1_RS13530 and RC1_RS13535

16. S-aminomethyldihydrolipoylprotein:(6S)-tetrahydrofolate aminomethyltransferase (ammonia-forming) (rxn06600_c0), EC 2.1.2.10
   Tetrahydrofolate + S-Aminomethyldihydrolipoylprotein => NH3 + 5-10-Methylenetetrahydrofolate + Dihydrolipolprotein  (cytosol)
   Genes: RC1_RS17490 and RC1_RS17495

17. dihydrolipoylprotein:NAD+ oxidoreductase (rxn06493_c0), EC 1.8.1.4
   NAD + Dihydrolipolprotein <=> NADH + H+ + Lipoylprotein  (cytosol)
   Genes: RC1_RS17495 or (RC1_RS17500 and RC1_RS17505 and RC1_RS17495)

18. glycine:lipoylprotein oxidoreductase (decarboxylating and acceptor-aminomethylating) (rxn06377_c0), EC 1.4.4.2
   Glycine + H+ + Lipoylprotein => CO2 + S-Aminomethyldihydrolipoylprotein  (cytosol)
   Genes: RC1_RS17505 or RC1_RS17500

19. glycine:oxygen oxidoreductase (deaminating) (rxn00269_c0), EC 1.4.3.19, 1.4.3.2, 1.4.3.3
   H2O + O2 + Glycine => NH3 + H2O2 + Glyoxalate  (cytosol)
   Genes: RC1_RS14825

20. Succinyl-CoA:glycine C-succinyl-transferase(decarboxylating) (rxn00599_c0), EC 2.3.1.37
   Glycine + H+ + Succinyl-CoA => CoA + CO2 + 5-Aminolevulinate  (cytosol)
   Genes: RC1_RS04725 and RC1_RS10110

21. O-phospho-L-serine phosphohydrolase (rxn00420_c0), EC 3.1.3.3
   H2O + phosphoserine => Phosphate + L-Serine  (cytosol)
   Genes: RC1_RS09495

22. L-cystathionine cysteine-lyase (deaminating; 2-oxobutanoate-forming) (rxn00742_c0), EC 4.4.1.1
   H2O + Cystathionine => NH3 + L-Cysteine + 2-Oxobutyrate  (cytosol)
   Genes: RC1_RS09530 and RC1_RS02465

23. choline dehydrogenase (rxn10770_c0), EC 1.1.1.1
   NAD + Choline <=> NADH + H+ + Betaine aldehyde  (cytosol)
   Genes: RC1_RS07605

Genes: RC1_RS17495, RC1_RS17500, RC1_RS17505, RC1_RS12695, RC1_RS10260, RC1_RS06420, RC1_RS14825, RC1_RS06230, RC1_RS18790, RC1_RS15150, RC1_RS14980, RC1_RS17450, RC1_RS09495, RC1_RS17420, RC1_RS04725, RC1_RS10110, RC1_RS16280, RC1_RS08565, RC1_RS17490, RC1_RS09530, RC1_RS02465, RC1_RS17245, RC1_RS08280, RC1_RS07605, RC1_RS13530, RC1_RS13535, RC1_RS08575